A KEGG organism pathway
Organism: Wolbachia endosymbiont of Drosophila mauritiana (Prokaryotes > Bacteria > Alphaproteobacteria > Wolbachia)
Projected from a reference pathway through KEGG orthologs, so not all of it need apply to this organism.

Interactions and regulation (reference wiring, genes placed by orthology):
  EJB00_05810 [pleC] activates EJB00_03325 [pleD] by phosphorylation.
  EJB00_03325 [pleD] is linked to 3',5'-Cyclic diGMP (relation type not given).

Genes:
  EJB00_01945: phosphate ABC transporter substrate-binding protein [K02040]
  EJB00_00975: DegQ family serine endoprotease [K04771; EC 3.4.21.107]
  EJB00_05205: heme A synthase [K02259; EC 1.17.99.9]
  dnaA (EJB00_03845): chromosomal replication initiator protein DnaA [K02313]
  EJB00_03850: glutamine synthetase [K01915; EC 6.3.1.2]
  EJB00_05810: sensor histidine kinase [K07716; EC 2.7.13.3]
  EJB00_03325: PleD family two-component system response regulator [K02488; EC 2.7.7.65]
  petA (EJB00_00270): ubiquinol-cytochrome c reductase iron-sulfur subunit [K00411; EC 7.1.1.8]
  EJB00_05650: cytochrome b/b6 [K00412]
  EJB00_05655: cytochrome c1 [K00413]
  EJB00_02230: cytochrome c family protein [K08738]
  EJB00_05160: hypothetical protein [K12340]
  EJB00_00305: glycosyl hydrolase [K01179; EC 3.2.1.4]

Name of this pathway: Two-component system - Wolbachia endosymbiont of Drosophila mauritiana
KEGG pathway wdm02020
Class: Environmental Information Processing > Signal transduction
